1719.86 (emmamglass/PATHGENN): Limonene and pinene degradation
Organism: Corynebacterium pseudotuberculosis
6 reactions and 5 genes.
The model file names no subsystems; reactions are grouped by the subsystem or pathway that their identifiers have in BiGG, VMH, KEGG or MetaCyc, so a group may be only a fragment of its pathway.
Identifiers like src:M271_44285 are KEGG genes, often of other species, which seem to stand in for this genome's matching genes.

1. limonene,NADPH:oxygen oxidoreductase (rxn16230_c), EC 1.14.13.107
   (+)-Limonene + NADPH + O2 + H+ → Limonene oxide + H2O + NADP  (cytosol)
   Genes: src:M271_44285 or sesp:BN6_21310

2. (S)-limonene,NADH:oxygen oxidoreductase (rxn16222_c), EC 1.14.13.107
   Limonene + NADH + O2 + H+ → (4S)-Limonene-1,2-epoxide + H2O + NAD  (cytosol)
   Genes: src:M271_44285 or sesp:BN6_21310

3. Limonene 1,2-Monooxygenase (rxn04264_c), EC 1.14.13.107
   NADH + O2 + H+ + (+)-Limonene → H2O + NAD + Limonene oxide  (cytosol)
   Genes: src:M271_44285 or sesp:BN6_21310

4. (S)-limonene,NADPH:oxygen oxidoreductase (rxn16226_c), EC 1.14.13.107
   NADPH + O2 + H+ + Limonene → H2O + NADP + (4S)-Limonene-1,2-epoxide  (cytosol)
   Genes: src:M271_44285 or sesp:BN6_21310

5. cis-2-Methyl-5-isopropylhexa-2,5-dienoyl-CoA hydro-lyase (rxn04274_c), EC 4.2.1.17
   cis-2-Methyl-5-isopropylhexa-2,5-dienoyl-CoA + H2O ⇌ 3-Hydroxy-2,6-dimethyl-5-methylene-heptanoyl-CoA  (cytosol)
   Genes: cpl:Cp3995_0621 or cpse:CPTA_01241 or cpk:CP1002_09665

6. trans-2-Methyl-5-isopropylhexa-2,5-dienoyl-CoA hydro-lyase (rxn04275_c), EC 4.2.1.17
   trans-2-Methyl-5-isopropylhexa-2,5-dienoyl-CoA + H2O ⇌ 3-Hydroxy-2,6-dimethyl-5-methylene-heptanoyl-CoA  (cytosol)
   Genes: cpl:Cp3995_0621 or cpse:CPTA_01241 or cpk:CP1002_09665

Genes: src:M271_44285, sesp:BN6_21310, cpl:Cp3995_0621, cpse:CPTA_01241, cpk:CP1002_09665